One subsystem of 1321939.6 (emmamglass/PATHGENN), a genome-scale metabolic model of Helicobacter pylori UM037: 3 reactions and 3 genes.
The model file names no subsystems; reactions are grouped by the subsystem or pathway that their identifiers have in BiGG, VMH, KEGG or MetaCyc, so a group may be only a fragment of its pathway.
Identifiers like hpyi:K750_05030 are KEGG genes, often of other species, which seem to stand in for this genome's matching genes.

reaction | equation | compartment | EC | gene rule | PMID
Glutamate Racemase | L-Glutamate ⇌ D-Glutamate | cytosol | 5.1.1.3 | hpyi:K750_05030 | -
UDP-N-acetylmuramoyl-L-alanine:D-glutamate ligase(ADP-forming) | UDP-N-acetylmuramoyl-L-alanine + D-Glutamate + ATP → UDP-N-acetylmuramoyl-L-alanyl-D-glutamate + ADP + Phosphate + H+ | cytosol | 6.3.2.9 | hpyi:K750_03960 | -
UDP-N-acetylmuramate:L-alanine ligase (ADP-forming) | ATP + L-Alanine + UDP-MurNAc → ADP + Phosphate + H+ + UDP-N-acetylmuramoyl-L-alanine | cytosol | 6.3.2.8 | hpyi:K750_05415 | -

Subsystem: D-Glutamine and D-glutamate metabolism